filtered-Reactions.tbl (DriesClose/Validation-PaRMMoSaHN): beta-D-glucuronide and D-glucuronate degradation
Organism: an organism or community that the file does not name
4 reactions and 1 gene.

1. D-glucuronate aldose-ketose-isomerase (rxn01080_c0), EC 5.3.1.12
   Glucuronate <-> D-Fructuronate  (cytosol)
   Genes: MAHDIM_09190

2. D-glucuronate aldose-ketose-isomerase (rxn15213_c0), EC 5.3.1.12
   beta-D-Glucuronic acid <-> D-Fructuronate  (cytosol)
   Genes: MAHDIM_09190

3. D-Galacturonate aldose-ketose-isomerase (rxn01457_c0), EC 5.3.1.12
   D-Galacturonate <-> D-Tagaturonate  (cytosol)
   Genes: MAHDIM_09190

4. D-Galacturonate aldose-ketose-isomerase (rxn15293_c0), EC 5.3.1.12
   galacturonate <-> D-Tagaturonate  (cytosol)
   Genes: MAHDIM_09190